Saccharomyces cerevisiae S288C_GCF_000146045.2.faa (wupeng1998/PEAR): Lysine biosynthesis
Organism: Saccharomyces cerevisiae S288C
4 reactions.
The model file names no subsystems; reactions are grouped by the subsystem or pathway that their identifiers have in BiGG, VMH, KEGG or MetaCyc, so a group may be only a fragment of its pathway.

1. Dihydrodipicolinate reductase (NADH) reversible (DHDPRx_r), EC 1.3.1.26
   2,3-Dihydrodipicolinate + H+ + NADH => NAD+ + 2,3,4,5-Tetrahydrodipicolinate  (cytosol)
   MetaNetX MNXR134417

2. L-2,3,4,5-tetrahydrodipicolinate N2-acetyltransferase (THPAT), EC 2.3.1.-, 2.3.1.89
   Acetyl-CoA + H2O + 2,3,4,5-Tetrahydrodipicolinate <=> CoA + N-Acetyl-L-2-amino-6-oxopimelate  (cytosol)
   Rhea 13085, 13086; KEGG R04364; MetaNetX MNXR95864

3. E N-acetyl-L,L-diaminopimelate aminotransferase (ADAPAT), EC 2.6.1.-
   L-Glutamate + N-Acetyl-L-2-amino-6-oxopimelate <=> 2-Oxoglutarate + N6-Acetyl-LL-2,6-diaminoheptanedioate  (cytosol)
   Rhea 25315, 25316; KEGG R04467; MetaNetX MNXR95434

4. N-acetyl-L,L-diaminopimelate deacetylase (DAPDA), EC 3.5.1.47
   H2O + N6-Acetyl-LL-2,6-diaminoheptanedioate <=> LL-2,6-Diaminoheptanedioate + Acetate  (cytosol)
   Rhea 20405, 20406; KEGG R02733; MetaNetX MNXR97140